Vitamin B2 metabolism in Escherichia coli O5 K4 L H4 str ATCC 23502
Subsystem of AGORA2 Escherichia coli O5 K4 L H4 str ATCC 23502, a genome-scale metabolic model of Escherichia coli O5 K4 L H4 str ATCC 23502, version 2.01. It holds 14 reactions and 13 genes.

1. 3,4-Dihydroxy-2-butanone-4-phosphate synthase (DB4PS), EC 4.1.99.12
   D-ribulose 5-phosphate(2-) → 3,4-dihydroxy-2-butanone 4-phosphate + Formate + H+  (cytosol)
   Genes: 1268238.3.1220_6.peg
   MetaNetX MNXR26412

2. riboflavin synthase (RBFSa), EC 2.5.1.9
   4-(1-D-Ribitylamino)-5-aminouracil + 3,4-dihydroxy-2-butanone 4-phosphate → 6,7-Dimethyl-8-(1-D-ribityl)lumazine + 2 H2O + phosphate  (cytosol)
   Genes: 1268238.3.595_8.peg
   MetaNetX MNXR82301

3. riboflavin synthase (RBFSb), EC 2.5.1.9
   2 6,7-Dimethyl-8-(1-D-ribityl)lumazine → 4-(1-D-Ribitylamino)-5-aminouracil + Riboflavin  (cytosol)
   Genes: 1268238.3.3765_10.peg
   MetaNetX MNXR84099

4. Riboflavin Kinase (RBFK), EC 2.7.1.26
   ATP + Riboflavin → ADP + FMN + H+  (cytosol)
   Genes: 1268238.3.2061_17_19.peg
   KEGG R00549; MetaNetX MNXR103429

5. FMN Adenylyltransferase (FMNAT), EC 2.7.7.2
   ATP + FMN + H+ → FAD + Diphosphate  (cytosol)
   Genes: 1268238.3.2061_17_19.peg
   Rhea 17240; KEGG R00161; MetaNetX MNXR95501

6. FMN reductase (FMNRx), EC 1.5.1.29
   FMN + H+ + NADH → Reduced FMN + NAD+  (cytosol)
   Genes: ECK4_RS03410
   MetaNetX MNXR69003

7. diaminohydroxyphosphoribosylaminopryrimidine deaminase (25drapp) (DHPPDA2), EC 3.5.4.26
   2,5-Diamino-6-(ribosylamino)-4-(3H)-pyrimidinone 5-phosphate + H2O + H+ → 5-Amino-6-(5-phosphoribosylamino)uracil + Ammonium  (cytosol)
   Genes: 1268238.3.596_2_5.peg

8. 5-amino-6-(5-phosphoribosylamino)uracil reductase (APRAUR), EC 1.1.1.193
   5-Amino-6-(5-phosphoribosylamino)uracil + H+ + NADPH → 5-Amino-6-(5-phosphoribitylamino)uracil + NADP+  (cytosol)
   Genes: 1268238.3.596_2_5.peg
   MetaNetX MNXR745

9. pyrimidine phosphatase (PMDPHT), EC 3.1.3.-
   5-Amino-6-(5-phosphoribitylamino)uracil + H2O → 4-(1-D-Ribitylamino)-5-aminouracil + phosphate  (cytosol)
   MetaNetX MNXR4352

10. Ferroxidase (FERO), EC 1.16.3.1
   4 Fe2+ + 4 H+ + O2 → 4 Fe3+ + 2 H2O  (cytosol)
   Genes: ECK4_RS05070
   MetaNetX MNXR2250

11. GTP cyclohydrolase II (GTPCII), EC 3.5.4.25
   GTP + 3 H2O → 2,5-Diamino-6-hydroxy-4-(5-phosphoribosylamino)-pyrimidine + Formate + 2 H+ + Diphosphate  (cytosol)
   Genes: 1268238.3.3673.peg
   MetaNetX MNXR2835

12. diaminohydroxyphosphoribosylaminopyrimidine deaminase (DHPPDA), EC 3.5.4.26
   2,5-Diamino-6-hydroxy-4-(5-phosphoribosylamino)-pyrimidine + H2O + H+ → 5-Amino-6-(5-phosphoribosylamino)uracil + Ammonium  (cytosol)
   Genes: ECK4_RS18535 and ECK4_RS18535
   MetaNetX MNXR82287

13. GTP diphosphokinase (GTPDPK), EC 2.7.6.5
   ATP + GTP → AMP + Guanosine 3-diphosphate 5-triphosphate + H+  (cytosol)
   Genes: ECK4_RS19240 or ECK4_RS01785
   MetaNetX MNXR69192

14. 5-Nucleotidase (dTMP) (NTD5_a), EC 3.1.3.35, 3.1.3.5, 3.1.3.89
   H2O + NMN → phosphate + N-Ribosylnicotinamide  (cytosol)
   Genes: ECK4_RS14270 or ECK4_RS22680
   MetaNetX MNXR15016

Genes: 1268238.3.596_2_5.peg, 1268238.3.1220_6.peg, ECK4_RS18535, ECK4_RS05070, 1268238.3.2061_17_19.peg, ECK4_RS03410, 1268238.3.3673.peg, ECK4_RS19240, ECK4_RS01785, ECK4_RS14270, ECK4_RS22680, 1268238.3.595_8.peg, 1268238.3.3765_10.peg